One subsystem of 1496.5988.PATRIC.KEGGprot.bhi (csbl/cdifficile_diet_interactions), a genome-scale metabolic model of an organism or community that the file does not name: 4 reactions and 5 genes.
The model file names no subsystems; reactions are grouped by the subsystem or pathway that their identifiers have in BiGG, VMH, KEGG or MetaCyc, so a group may be only a fragment of its pathway.
Gene identifiers with a prefix, such as hht:F506_08165, appear to be sequence matches in KEGG and can belong to other species.

1. D-Glutamine amidohydrolase, EC 3.5.1.2, 3.5.1.35, 3.5.1.38
   D-Glutamine + H2O → NH3 + D-Glutamate  (cytosol)
   Genes: hht:F506_08165 or cdf:CD630_05580

2. UDP-N-acetylmuramoyl-L-alanine:D-glutamate ligase(ADP-forming), EC 6.3.2.9
   UDP-N-acetylmuramoyl-L-alanine + ATP + D-Glutamate → UDP-N-acetylmuramoyl-L-alanyl-D-glutamate + ADP + Phosphate + H+  (cytosol)
   Genes: cdf:CD630_26530

3. Glutamate Racemase, EC 5.1.1.3
   L-Glutamate ⇌ D-Glutamate  (cytosol)
   Genes: cdf:CD630_35620

4. UDP-N-acetylmuramate:L-alanine ligase (ADP-forming), EC 6.3.2.8
   ATP + L-Alanine + UDP-MurNAc → ADP + Phosphate + H+ + UDP-N-acetylmuramoyl-L-alanine  (cytosol)
   Genes: cdf:CD630_35180

Subsystem: D-Glutamine and D-glutamate metabolism